One subsystem of AGORA 1.03 Bacillus fordii DSM 16014, a genome-scale metabolic model of Bacillus fordii DSM 16014: 23 reactions and 24 genes.

1. homoserine O-trans-acetylase, EC 2.3.1.31
   Acetyl-CoA + L-homoserine <=> O-Acetyl-L-homoserine + CoA  (cytosol)
   Genes: 1121090.3.peg.1268

2. O-acetylhomoserine (thiol)-lyase, EC 2.5.1.49
   O-Acetyl-L-homoserine + Hydrogen sulfide => acetate + H+ + L-homocysteine  (cytosol)
   Genes: 1121090.3.peg.2585 or 1121090.3.peg.3008

3. O-Acetyl-L-homoserine acetate-lyase
   O-Acetyl-L-homoserine + Reduced thioredoxin + thiosulfate(2-) <=> acetate + H+ + L-homocysteine + Sulfite + Oxidized thioredoxin  (cytosol)
   Genes: 1121090.3.peg.2585 or 1121090.3.peg.3008

4. cysteine synthase (Thiosulfate)
   O-Acetyl-L-serine + Reduced thioredoxin + thiosulfate(2-) <=> acetate + L-cysteine + H+ + Sulfite + Oxidized thioredoxin  (cytosol)
   Genes: 1121090.3.peg.749

5. O-Acetyl-L-homoserine succinate-lyase (adding cysteine), EC 2.5.1.48
   O-Acetyl-L-homoserine + L-cysteine => acetate + L-cystathionine + H+  (cytosol)
   Genes: 1121090.3.peg.389

6. O-succinylhomoserine lyase reversible
   L-cysteine + O-Succinyl-L-homoserine <=> L-cystathionine + H+ + Succinate  (cytosol)
   Genes: 1121090.3.peg.389

7. O-succinylhomoserine lyase (elimination), reversible, EC 2.5.1.48, 4.2.99.9, 4.3.1
   H2O + O-Succinyl-L-homoserine <=> 2-Oxobutanoate + H+ + Ammonium + Succinate  (cytosol)
   Genes: g.29556.CDS.733

8. sulfite reductase (NADPH2), EC 1.8.1.2
   3 H2O + Hydrogen sulfide + 3 NADP+ <=> 5 H+ + 3 NADPH + Sulfite  (cytosol)
   Genes: g.29556.CDS.2947 and g.29556.CDS.2670

9. Adenosylhomocysteinase
   S-Adenosyl-L-homocysteine + H2O <=> Adenosine + L-homocysteine  (cytosol)
   Genes: g.29556.CDS.2408

10. 5 methyltetrahydropteroyltriglutamate homocysteine S methyltransferase
   5 Methyltetrahydropteroyltri L glutamate + L-homocysteine => L-methionine + Tetrahydropteroyltri L glutamate  (cytosol)
   Genes: 1121090.3.peg.1299 or 1121090.3.peg.387

11. Methionine Adenosyltransferase, EC 2.5.1.6
   ATP + H2O + L-methionine => S-Adenosyl-L-methionine + phosphate + Diphosphate  (cytosol)
   Genes: g.29556.CDS.2923

12. Methyltransferase
   5 Methyltetrahydropteroyltri L glutamate + S-Adenosyl-L-homocysteine + H+ <=> S-Adenosyl-L-methionine + Tetrahydropteroyltri L glutamate  (cytosol)
   Genes: g.29556.CDS.1865 or g.29556.CDS.327

13. S-Adenosyl-L-methionine DNA cytosine-5--methyltransferase
   S-Adenosyl-L-methionine + DNA cytosine => S-Adenosyl-L-homocysteine + DNA 5-methylcytosine + H+  (cytosol)
   Genes: g.29556.CDS.754

14. S-adenosylhomocysteine nucleosidase reversible, EC 3.2.2.9
   S-Adenosyl-L-homocysteine + H2O <=> Adenine + S-Ribosyl-L-homocysteine  (cytosol)
   Genes: g.29556.CDS.3337 and g.29556.CDS.3337

15. S-ribosylhomocysteine cleavage enzyme, EC 4.4.1.21
   S-Ribosyl-L-homocysteine => 4,5-dihydroxy-2,3-pentanedione + L-homocysteine  (cytosol)
   Genes: g.29556.CDS.143

16. homoserine O-succinyltransferase, EC 2.3.1.46
   L-homoserine + Succinyl-CoA => CoA + O-Succinyl-L-homoserine  (cytosol)
   Genes: 1121090.3.peg.4019

17. O-succinylhomoserine lyase (H2S), irreversible, EC 2.5.1.-, 2.5.1.48
   Hydrogen sulfide + O-Succinyl-L-homoserine => H+ + L-homocysteine + Succinate  (cytosol)
   Genes: 1121090.3.peg.389

18. 3-Mercaptopyruvate Sulfurtransferase, EC 2.8.1.2
   hydrogen cyanide + 3-mercaptopyruvate => H+ + pyruvate + thiocyanate  (cytosol)
   Genes: g.29556.CDS.1691

19. RE3009C
   Phosphoadenosine phosphosulfate + Reduced thioredoxin => 2 H+ + adenosine 3,5-bismonophosphate(4-) + Sulfite + Oxidized thioredoxin  (cytosol)
   Genes: g.29556.CDS.2609 and g.29556.CDS.2609

20. Serine acetyltransferase (EC 2.3.1.30)
   Acetyl-CoA + L-serine => O-Acetyl-L-serine + CoA  (cytosol)
   Genes: 1121090.3.peg.562

21. cysteine synthase, EC 2.5.1.47, 2.5.1.65
   O-Acetyl-L-serine + Hydrogen sulfide => acetate + L-cysteine + H+  (cytosol)
   Genes: 1121090.3.peg.749

22. 2-keto-4-methylthiobutyrate transamination, EC 2.6.1.5, 2.6.1.57
   2-keto-4-methylthiobutyrate + L-glutamate(1-) => 2-Oxoglutarate + L-methionine  (cytosol)
   Genes: g.29556.CDS.3455

23. L-Serine Ammonia-Lyase Ec:4.3.1.17
   L-serine => Ammonium + pyruvate  (cytosol)
   Genes: g.29556.CDS.2572 and g.29556.CDS.2967

Genes: g.29556.CDS.1865, g.29556.CDS.327, g.29556.CDS.2408, g.29556.CDS.3337, 1121090.3.peg.2585, 1121090.3.peg.3008, g.29556.CDS.754, 1121090.3.peg.749, 1121090.3.peg.1268, 1121090.3.peg.4019, g.29556.CDS.1691, g.29556.CDS.2923, 1121090.3.peg.389, 1121090.3.peg.1299, 1121090.3.peg.387, g.29556.CDS.2609, g.29556.CDS.143, 1121090.3.peg.562, g.29556.CDS.733, g.29556.CDS.2947, g.29556.CDS.2670, g.29556.CDS.3455, g.29556.CDS.2572, g.29556.CDS.2967

Subsystem: Methionine and cysteine metabolism